# Cardiolipin Biosynthesis CL(22:5(4Z,7Z,10Z,13Z,16Z)/18:4(6Z,9Z,12Z,15Z)/16:1(9Z)/18:0) (SMP0327082)

Organism: Mus musculus
Category: Metabolite Pathway / Metabolic

## Summary
Cardiolipin (CL) is an important component of the inner mitochondrial membrane where it constitutes about 20% of the total lipid composition. It is essential for the optimal function of numerous enzymes that are involved in mitochondrial energy metabolism (Wikipedia). Cardiolipin biosynthesis occurs mainly in the mitochondria, but there also exists an alternative synthesis route for CDP-diacylglycerol that takes place in the endoplasmic reticulum. This second route may supplement this pathway. All membrane-localized enzymes are coloured dark green in the image. First, dihydroxyacetone phosphate (or glycerone phosphate) from glycolysis is used by the cytosolic enzyme glycerol-3-phosphate dehydrogenase [NAD(+)] to synthesize sn-glycerol 3-phosphate. Second, the mitochondrial outer membrane enzyme glycerol-3-phosphate acyltransferase esterifies an acyl-group to the sn-1 position of sn-glycerol 3-phosphate to form 1-acyl-sn-glycerol 3-phosphate (lysophosphatidic acid or LPA). Third, the enzyme 1-acyl-sn-glycerol-3-phosphate acyltransferase converts LPA into phosphatidic acid (PA or 1,2-diacyl-sn-glycerol 3-phosphate) by esterifying an acyl-group to the sn-2 position of the glycerol backbone. PA is then transferred to the inner mitochondrial membrane to continue cardiolipin synthesis. Fourth, magnesium-dependent phosphatidate cytidylyltransferase catalyzes the conversion of PA into CDP-diacylglycerol. Fifth, CDP-diacylglycerol--glycerol-3-phosphate 3-phosphatidyltransferase synthesizes phosphatidylglycerophosphate (PGP). Sixth, phosphatidylglycerophosphatase and protein-tyrosine phosphatase dephosphorylates PGP to form phosphatidylglycerol (PG). Last, cardiolipin synthase catalyzes the synthesis of cardiolipin by transferring a phosphatidyl group from a second CDP-diacylglycerol to PG. It requires a divalent metal cation cofactor.

## Reactions among these elements
1. Dihydroxyacetone phosphate + NADH => Glycerol 3-phosphate + NAD; catalysed by Glycerol-3-phosphate dehydrogenase [NAD(+)], cytoplasmic (Gpd1)
2. Osbondoyl-CoA + Glycerol 3-phosphate => Coenzyme A + LysoPA(22:5(4Z,7Z,10Z,13Z,16Z)/0:0); catalysed by Glycerol-3-phosphate acyltransferase (Gpam)

## Proteins
Glycerol-3-phosphate dehydrogenase [NAD(+)], cytoplasmic (Gpd1, P13707); Glycerol-3-phosphate dehydrogenase [NAD(+)], cytoplasmic (Gpd1, Q5DTS5); 1-Acyl-sn-glycerol-3-phosphate acyltransferase epsilon (Agpat5, Q9D1E8); 1-acyl-sn-glycerol-3-phosphate acyltransferase epsilon (Agpat5, Q8CGN6); Phosphatidate cytidylyltransferase 2 (Cds2, Q99L43); Phosphatidate cytidylyltransferase 2 (Cds2, Q6NSU1); CDP-diacylglycerol--glycerol-3-phosphate 3-phosphatidyltransferase, mitochondrial (Pgs1, Q8BHF7); CDP-diacylglycerol--glycerol-3-phosphate 3-phosphatidyltransferase, mitochondrial (Pgs1, Q8R4R7); Phosphatidylglycerophosphatase and protein-tyrosine phosphatase 1 (Ptpmt1, Q66GT5); Phosphatidylglycerophosphatase and protein-tyrosine phosphatase 1 (Ptpmt1, Q9D622); Glycerol-3-phosphate acyltransferase; Cardiolipin synthase

## Genes in the diagram
Gpam, Crls1

## Metabolites
CDP-DG(16:1(9Z)/18:0); Coenzyme A; Cytidine monophosphate; Cytidine triphosphate; Dihydroxyacetone phosphate; Glycerol 3-phosphate; Hydrogen Ion; LysoPA(22:5(4Z,7Z,10Z,13Z,16Z)/0:0); NAD; NADH; Osbondoyl-CoA; PA(22:5(4Z,7Z,10Z,13Z,16Z)/18:4(6Z,9Z,12Z,15Z)); PG(16:0/16:0); Phosphate; Pyrophosphate; Stearidonoyl-CoA; Water

## References
PMID 3027100, PMID 3755721, PMID 3015943, PMID 1721057, PMID 16682971, PMID 16141072